A KEGG organism pathway
Organism: Bacillus amyloliquefaciens LL3 (Prokaryotes > Bacteria > Bacilli > Bacillus)
Projected from a reference pathway through KEGG orthologs, so not all of it need apply to this organism.

## Reaction sequence 1
1. UDP => dUDP. dUDP + Thioredoxin disulfide + H2O <=> Thioredoxin + UDP (R02018, EC 1.17.4.1). Catalysed by ribonucleoside-diphosphate reductase alpha chain: nrdE (LL3_01898), nrdE (LL3_02247); ribonucleoside-diphosphate reductase beta chain: nrdF (LL3_01899), nrdF (LL3_02243).
2. dUDP <=> dUTP. ATP + dUDP <=> ADP + dUTP (R02331, EC 2.7.4.6). Catalysed by nucleoside-diphosphate kinase: ndk (LL3_02458).
3. dUTP => dUMP. dUTP + H2O <=> dUMP + Diphosphate (R02100, EC 3.6.1.23). Catalysed by dUTP diphosphatase: yncF (LL3_01950), yncF (LL3_02239).
4. dUMP => dTMP. dUMP + 5,10-Methylenetetrahydrofolate <=> Dihydrofolate + dTMP (R02101, EC 2.1.1.45). Catalysed by thymidylate synthase: thyB (LL3_02187), thyA (LL3_02233).
5. dTMP => dTDP. ATP + dTMP <=> ADP + dTDP (R02094, EC 2.7.4.9). Catalysed by dTMP kinase: tmk (LL3_00030).
6. dTDP <=> dTTP. ATP + dTDP <=> ADP + dTTP (R02093, EC 2.7.4.6). Catalysed by nucleoside-diphosphate kinase: ndk.

## Reaction sequence 2
1. UMP <=> UDP. ATP + UMP <=> ADP + UDP (R00158, EC 2.7.4.22). Catalysed by uridylate kinase: pyrH (LL3_01811).
2. UDP <=> UTP. ATP + UDP <=> ADP + UTP (R00156, EC 2.7.4.6). Catalysed by nucleoside-diphosphate kinase: ndk.
3. UTP => CTP. ATP + UTP + Ammonia <=> ADP + Orthophosphate + CTP (R00571, EC 6.3.4.2). Catalysed by CTP synthase: pyrG (LL3_03863). Alternatively: ATP + UTP + L-Glutamine + H2O <=> ADP + Orthophosphate + CTP + L-Glutamate (R00573, EC 6.3.4.2). Catalysed by CTP synthase: pyrG.
4. CTP <=> CDP. ATP + CDP <=> ADP + CTP (R00570, EC 2.7.4.6). Catalysed by nucleoside-diphosphate kinase: ndk.

## Reaction sequence 3
1. ADP => dADP. dADP + Thioredoxin disulfide + H2O <=> Thioredoxin + ADP (R02017, EC 1.17.4.1). Catalysed by ribonucleoside-diphosphate reductase alpha chain: nrdE; ribonucleoside-diphosphate reductase beta chain: nrdF.
2. dADP => dATP. ATP + dADP <=> ADP + dATP (R01137, EC 2.7.4.6). Catalysed by nucleoside-diphosphate kinase: ndk.
3. New starting compound: GDP => dGDP. dGDP + Thioredoxin disulfide + H2O <=> GDP + Thioredoxin (R02019, EC 1.17.4.1). Catalysed by ribonucleoside-diphosphate reductase alpha chain: nrdE; ribonucleoside-diphosphate reductase beta chain: nrdF.
4. dGDP => dGTP. ATP + dGDP <=> ADP + dGTP (R01857, EC 2.7.4.6). Catalysed by nucleoside-diphosphate kinase: ndk.
5. New starting compound: CDP => dCDP. dCDP + Thioredoxin disulfide + H2O <=> Thioredoxin + CDP (R02024, EC 1.17.4.1). Catalysed by ribonucleoside-diphosphate reductase alpha chain: nrdE; ribonucleoside-diphosphate reductase beta chain: nrdF.
6. dCDP <=> dCTP. ATP + dCDP <=> ADP + dCTP (R02326, EC 2.7.4.6). Catalysed by nucleoside-diphosphate kinase: ndk.
7. New starting compound: UDP => dUDP. Reaction R02018 (nrdE, nrdF), as in step 1 of reaction sequence 1.
8. dUDP <=> dUTP. Reaction R02331 (ndk), as in step 2 of reaction sequence 1.

## Reaction sequence 4
1. L-Glutamine => Carbamoyl phosphate. 2 ATP + L-Glutamine + HCO3- + H2O <=> 2 ADP + Orthophosphate + L-Glutamate + Carbamoyl phosphate (R00575, EC 6.3.5.5). Catalysed by carbamoyl-phosphate synthase large subunit: carB (LL3_01203), pyrA (LL3_01710); carbamoyl-phosphate synthase small subunit: carA (LL3_01202), pyrA (LL3_01709).
2. Carbamoyl phosphate => N-Carbamoyl-L-aspartate. Carbamoyl phosphate + L-Aspartate <=> Orthophosphate + N-Carbamoyl-L-aspartate (R01397, EC 2.1.3.2). Catalysed by aspartate carbamoyltransferase catalytic subunit: pyrB (LL3_01707).
3. N-Carbamoyl-L-aspartate <=> (S)-Dihydroorotate. (S)-Dihydroorotate + H2O <=> N-Carbamoyl-L-aspartate (R01993, EC 3.5.2.3). Catalysed by dihydroorotase: pyrC (LL3_01708).
4. (S)-Dihydroorotate <=> Orotate. (S)-Dihydroorotate + NAD+ <=> Orotate + H+ + NADH (R01869, EC 1.3.1.14). Catalysed by dihydroorotate dehydrogenase electron transfer subunit: pyrK (LL3_01711); dihydroorotate dehydrogenase (NAD+) catalytic subunit: pyrD (LL3_01712).
5. Orotate + 5-Phospho-alpha-D-ribose 1-diphosphate <=> Orotidine 5'-phosphate. Orotidine 5'-phosphate + Diphosphate <=> Orotate + 5-Phospho-alpha-D-ribose 1-diphosphate (R01870, EC 2.4.2.10). Catalysed by orotate phosphoribosyltransferase: pyrE (LL3_01714).
6. Orotidine 5'-phosphate => UMP. Orotidine 5'-phosphate <=> UMP + CO2 (R00965, EC 4.1.1.23). Catalysed by orotidine-5'-phosphate decarboxylase: pyrF (LL3_01713).

## Further reactions
Uracil => UMP. UMP + Diphosphate <=> Uracil + 5-Phospho-alpha-D-ribose 1-diphosphate (R00966, EC 2.4.2.9). Catalysed by uracil phosphoribosyltransferase: upp (LL3_03837); pyrimidine operon attenuation protein / uracil phosphoribosyltransferase: pyrR (LL3_01704).
UMP => Uridine. UMP + H2O <=> Uridine + Orthophosphate (R00963, EC 3.1.3.5). Catalysed by 5'-nucleotidase: yhcR (LL3_01000); 2',3'-cyclic-nucleotide 2'-phosphodiesterase / 3'-nucleotidase / 5'-nucleotidase: yfkN (LL3_00806).
Uridine => UMP. ATP + Uridine <=> ADP + UMP (R00964, EC 2.7.1.48). Catalysed by uridine kinase: udk (LL3_02819).
Uridine => UMP. UTP + Uridine <=> UDP + UMP (R00967). Catalysed by uridine kinase: udk.
Uridine => UMP. GTP + Uridine <=> GDP + UMP (R00968, EC 2.7.1.48). Catalysed by uridine kinase: udk.
Uridine => UMP. ITP + Uridine <=> IDP + UMP (R00970). Catalysed by uridine kinase: udk.
Uridine <=> Uracil. Uridine + Orthophosphate <=> Uracil + alpha-D-Ribose 1-phosphate (R01876, EC 2.4.2.2). Catalysed by pyrimidine-nucleoside phosphorylase: pdp (LL3_04086).
Uridine => UMP. dGTP + Uridine <=> dGDP + UMP (R01880). Catalysed by uridine kinase: udk.
Uridine => UMP. dTTP + Uridine <=> dTDP + UMP (R02097). Catalysed by uridine kinase: udk.
Uridine => UMP. dCTP + Uridine <=> dCDP + UMP (R02327). Catalysed by uridine kinase: udk.
Uridine => UMP. dUTP + Uridine <=> dUDP + UMP (R02332). Catalysed by uridine kinase: udk.
dUMP => dUDP. ATP + dUMP <=> ADP + dUDP (R02098, EC 2.7.4.9). Catalysed by dTMP kinase: tmk.
dUMP => Deoxyuridine. dUMP + H2O <=> Deoxyuridine + Orthophosphate (R02102, EC 3.1.3.5). Catalysed by 5'-nucleotidase: yhcR; 2',3'-cyclic-nucleotide 2'-phosphodiesterase / 3'-nucleotidase / 5'-nucleotidase: yfkN.
Deoxyuridine => dUMP. ATP + Deoxyuridine <=> ADP + dUMP (R02099, EC 2.7.1.21). Catalysed by thymidine kinase: tdk (LL3_03854).
Deoxyuridine <=> Uracil. Deoxyuridine + Orthophosphate <=> Uracil + 2-Deoxy-D-ribose 1-phosphate (R02484, EC 2.4.2.2). Catalysed by pyrimidine-nucleoside phosphorylase: pdp.
dTMP => Thymidine. dTMP + H2O <=> Thymidine + Orthophosphate (R01569, EC 3.1.3.5). Catalysed by 5'-nucleotidase: yhcR; 2',3'-cyclic-nucleotide 2'-phosphodiesterase / 3'-nucleotidase / 5'-nucleotidase: yfkN.
Thymidine => dTMP. ATP + Thymidine <=> ADP + dTMP (R01567, EC 2.7.1.21). Catalysed by thymidine kinase: tdk.
Thymidine <=> Thymine + 2-Deoxy-D-ribose 1-phosphate. Thymidine + Orthophosphate <=> Thymine + 2-Deoxy-D-ribose 1-phosphate (R01570, EC 2.4.2.2). Catalysed by pyrimidine-nucleoside phosphorylase: pdp.
dTTP => dTMP. dTTP + H2O <=> dTMP + Diphosphate (R11323, EC 3.6.1.-). Catalysed by nucleoside triphosphate pyrophosphatase: maf (LL3_02890).
UTP => UMP. UTP + H2O <=> UMP + Diphosphate (R00662, EC 3.6.1.-). Catalysed by nucleoside triphosphate pyrophosphatase: maf.
CTP => CMP. CTP + H2O <=> CMP + Diphosphate (R00515, EC 3.6.1.-). Catalysed by nucleoside triphosphate pyrophosphatase: maf.
Cytosine <=> Cytidine. Cytidine + Orthophosphate <=> Cytosine + alpha-D-Ribose 1-phosphate (R02296, EC 2.4.2.2). Catalysed by pyrimidine-nucleoside phosphorylase: pdp.
Cytidine => CMP. ATP + Cytidine <=> ADP + CMP (R00513, EC 2.7.1.48). Catalysed by uridine kinase: udk.
CMP => Cytidine. CMP + H2O <=> Cytidine + Orthophosphate (R00511, EC 3.1.3.5). Catalysed by 5'-nucleotidase: yhcR; 2',3'-cyclic-nucleotide 2'-phosphodiesterase / 3'-nucleotidase / 5'-nucleotidase: yfkN.
Cytidine => CMP. UTP + Cytidine <=> UDP + CMP (R00516). Catalysed by uridine kinase: udk.
CMP <=> CDP. ATP + CMP <=> ADP + CDP (R00512, EC 2.7.4.25). Catalysed by CMP/dCMP kinase: cmk (LL3_02473).
dCMP => dUMP. dCMP + H2O <=> dUMP + Ammonia (R01663, EC 3.5.4.12). Catalysed by dCMP deaminase: comE (LL3_02754).
dCMP => Deoxycytidine. dCMP + H2O <=> Deoxycytidine + Orthophosphate (R01664, EC 3.1.3.5). Catalysed by 5'-nucleotidase: yhcR; 2',3'-cyclic-nucleotide 2'-phosphodiesterase / 3'-nucleotidase / 5'-nucleotidase: yfkN.
Deoxycytidine => dCMP. ATP + Deoxycytidine <=> ADP + dCMP (R01666, EC 2.7.1.74). Catalysed by deoxyadenosine/deoxycytidine kinase: dck (LL3_00015).
dCMP <=> dCDP. ATP + dCMP <=> ADP + dCDP (R01665, EC 2.7.4.25). Catalysed by CMP/dCMP kinase: cmk.
2'-Deoxy-5-hydroxymethylcytidine-5'-diphosphate => 2'-Deoxy-5-hydroxymethylcytidine-5'-triphosphate. 2'-Deoxy-5-hydroxymethylcytidine-5'-diphosphate + ATP <=> 2'-Deoxy-5-hydroxymethylcytidine-5'-triphosphate + ADP (R00139, EC 2.7.4.6). Catalysed by nucleoside-diphosphate kinase: ndk.
Deoxycytidine => Deoxyuridine. Deoxycytidine + H2O <=> Deoxyuridine + Ammonia (R02485, EC 3.5.4.5). Catalysed by cytidine deaminase: cdd (LL3_02725).
Cytidine => CMP. GTP + Cytidine <=> GDP + CMP (R00517, EC 2.7.1.48). Catalysed by uridine kinase: udk.
Cytidine => CMP. dATP + Cytidine <=> dADP + CMP (R01548). Catalysed by uridine kinase: udk.
Cytidine => Uridine. Cytidine + H2O <=> Uridine + Ammonia (R01878, EC 3.5.4.5). Catalysed by cytidine deaminase: cdd.
Cytidine => CMP. dGTP + Cytidine <=> dGDP + CMP (R02091). Catalysed by uridine kinase: udk.
Cytidine => CMP. dCTP + Cytidine <=> dCDP + CMP (R02371). Catalysed by uridine kinase: udk.
Cytidine => CMP. dUTP + Cytidine <=> dUDP + CMP (R02372). Catalysed by uridine kinase: udk.
2',3'-Cyclic UMP => 3'-UMP. 2',3'-Cyclic UMP + H2O <=> 3'-UMP (R03538, EC 3.1.4.16). Catalysed by 2',3'-cyclic-nucleotide 2'-phosphodiesterase / 3'-nucleotidase / 5'-nucleotidase: yfkN; 2',3'-cyclic-nucleotide 2'-phosphodiesterase: LL3_01856.
3'-UMP => Uridine. 3'-UMP + H2O <=> Uridine + Orthophosphate (R01877, EC 3.1.3.6). Catalysed by 2',3'-cyclic-nucleotide 2'-phosphodiesterase / 3'-nucleotidase / 5'-nucleotidase: yfkN.
2',3'-Cyclic CMP => 3'-CMP. 2',3'-Cyclic CMP + H2O <=> 3'-CMP (R03929, EC 3.1.4.16). Catalysed by 2',3'-cyclic-nucleotide 2'-phosphodiesterase / 3'-nucleotidase / 5'-nucleotidase: yfkN; 2',3'-cyclic-nucleotide 2'-phosphodiesterase: LL3_01856.
3'-CMP => Cytidine. 3'-CMP + H2O <=> Cytidine + Orthophosphate (R02370, EC 3.1.3.6). Catalysed by 2',3'-cyclic-nucleotide 2'-phosphodiesterase / 3'-nucleotidase / 5'-nucleotidase: yfkN.

## Compounds on the reference map, across all species
UDP; DNA; RNA; CMP; CTP; L-Glutamine; UTP; Urea; beta-Alanine; UMP; Uracil; CDP; 5-Phospho-alpha-D-ribose 1-diphosphate; Carbamoyl phosphate; Thymine; Thymidine; 3-Oxopropanoate; dCMP; Orotate; Uridine; (S)-Dihydroorotate; dTDP; dTMP; dUMP; Cytosine; Malonate; 5,6-Dihydrouracil; N-Carbamoyl-L-aspartate; dCTP; dTTP; dUTP; Cytidine; Deoxyuridine; 2-Deoxy-D-ribose 1-phosphate; dCDP; Barbiturate; Deoxycytidine; 3',5'-Cyclic CMP; 3-Hydroxypropanoate; Orotidine 5'-phosphate; Pseudouridine 5'-phosphate; (R)-3-Amino-2-methylpropanoate; dUDP; 3'-UMP; Carbamate; Pseudouridine; Methylmalonate; 2',3'-Cyclic CMP; 2',3'-Cyclic UMP; 5-Methylcytosine; 3-Ureidopropionate; 5-Hydroxymethyldeoxycytidylate; 5-Methylbarbiturate; 3'-CMP; P1,P4-Bis(5'-uridyl) tetraphosphate; 2'-Deoxy-5-hydroxymethylcytidine-5'-diphosphate; 2'-Deoxy-5-hydroxymethylcytidine-5'-triphosphate; 3-Oxo-3-ureidopropanoate; (Z)-3-Ureidoacrylate peracid; (Z)-3-Peroxyaminoacrylate; Aminoacrylate; Ureidoacrylate; 3-Oxo-3-ureidoisobutyrate; (R)-5,6-Dihydrothymine; (R)-3-Ureidoisobutyrate; 3',5'-Cyclic UMP

This pathway is Pyrimidine metabolism - Bacillus amyloliquefaciens LL3.
KEGG pathway bql00240
Class: Metabolism > Nucleotide metabolism

## Modules complete in this genome
Pyrimidine ribonucleotide biosynthesis, UMP => UDP/UTP,CDP/CTP (M00052)
Deoxyribonucleotide biosynthesis, ADP/GDP/CDP/UDP => dATP/dGTP/dCTP/dUTP (M00053)
Pyrimidine deoxyribonucleotide biosynthesis, UDP => dTTP (M00938)

## Related pathways
Pentose phosphate pathway; Arginine biosynthesis; Alanine, aspartate and glutamate metabolism; Valine, leucine and isoleucine degradation; beta-Alanine metabolism
